Exchange and demand reactions in an organism or community that the file does not name
Subsystem of bin79.mdl (vicru93/Community-scale-metabolic-modelling-in-AD), a genome-scale metabolic model of an organism or community that the file does not name. It holds 102 reactions.

Boundary reactions, extracellular space, both ways: Pyruvate; H2S2O3; Glycerol-3-phosphate; Ursin; Gly-Met; L-Valine; Sulfite; tungstate; L-Methionine S-oxide; D-Mannose; CoA; mql7; ala-L-Thr-L; ala-L-asp-L; GSH; L-Methionine; Acetate; Cl-; D-Mannitol; Vitamin B12; L-Tryptophan; O2; 5-Methylthio-D-ribose; H+; Gly-Cys; Ca2+; Succinate; K+; Glycerol; Phosphonate; Ala-Leu; Thiamin; CO2; Ala-Gln; fe3; NH3; Sucrose; 4-Hydroxybenzoate; Mg; ala-L-glu-L; gly-pro-L; Fe2+; Gly-Gln; Tetrathionate; Vitamin B12r; AMP; L-Tyrosine; Phosphate; Salicin; L-alanylglycine; H2S; TRHL; gly-asn-L; GLUM; D-Methionine; Cu2+; Pb; Formate; gly-glu-L; gly-asp-L; Fe-enterochlin; D-Lactate; Acetaldehyde; L-methionine R-oxide; Ala-Ala; D-Ribose; Uracil; L-Leucine; Fumarate; Menaquinone 7; Enterobactin; Methanol; Gly-Leu; Sulfate; Co2+; Riboflavin; Cd2+; PPi; Gly-Tyr; N-Acetyl-D-glucosamine; Cbl; Thyminose; Cys-Gly; Zn2+; Gly-Phe; Ala-His; Folate; 2-Oxoglutarate; Ni2+; Dulcose; Hg2+; D-Fructose; Calomide; D-Glucose; Maltose; Mn2+; L-Isoleucine; Chorismate; H2O; met-L-ala-L.

Boundary reactions, cytosol, leaves the system: Biomass; glycogen(n-1).